Path2Models BMID000000141036: Ubiquinone and other terpenoid-quinone biosynthesis
Organism: Nocardia cyriacigeorgica (strain GUH-2)
15 reactions and 15 genes.
The model assigns no subsystems; reactions are grouped by the KEGG pathway of their KEGG reaction, so a group may be only a fragment of its pathway. Arrows are two-way because the pipeline did not curate directions.

1. 4-(2-carboxyphenyl)-4-oxobutanoyl-CoA dehydratase (cyclizing), EC 4.1.3.36
   H2O + 1,4-dihydroxy-2-naphthoyl-CoA(4-) <-> H(+) + 4-(2'-carboxyphenyl)-4-oxobutyryl-CoA  (intracellular)
   Genes: NOCYR_4937

2. O-Succinylbenzoate:CoA ligase (AMP-forming), EC 6.2.1.26
   diphosphate(3-) + AMP + 4-(2'-carboxyphenyl)-4-oxobutyryl-CoA <-> CoA + 2-succinatobenzoate + ATP  (intracellular)
   Genes: NOCYR_4939

3. (1R,6R)-6-hydroxy-2-succinylcyclohexa-2,4-diene-1-carboxylate hydrolyase (2-succinylbenzoate-forming), EC 4.2.1.113
   2-succinatobenzoate + H2O <-> (1R,6R)-2-(3-carboxylatopropanoyl)-6-hydroxycyclohexa-2,4-diene-1-carboxylate  (intracellular)
   Genes: NOCYR_5428

4. chorismate hydroxymutase, EC 5.4.4.2, 5.4.99.6
   chorismate(2-) <-> isochorismate(2-)  (intracellular)
   Genes: NOCYR_5330 or NOCYR_0625 or NOCYR_2581

5. 2-succinyl-5-enolpyruvyl-6-hydroxy-3-cyclohexene-1-carboxylate synthase, EC 2.2.1.9
   H(+) + 2-oxoglutarate + isochorismate(2-) <-> CO(2) + 2-succinyl-5-enolpyruvyl-6-hydroxy-3-cyclohexene-1-carboxylate  (intracellular)
   Genes: NOCYR_4933

6. 4-Hydroxyphenylpyruvate:oxygen oxidoreductase (hydroxylating,decarboxylating), EC 1.13.11.27
   CO(2) + homogentisate <-> 3-(4-hydroxyphenyl)pyruvate + dioxygen  (intracellular)
   Genes: NOCYR_4865

7. L-tyrosine:2-oxoglutarate aminotransferase, EC 2.6.1.1, 2.6.1.5, 2.6.1.57, 2.6.1.9
   2-oxoglutarate + L-tyrosine zwitterion <-> 3-(4-hydroxyphenyl)pyruvate + L-glutamate  (intracellular)
   Genes: NOCYR_0184 or NOCYR_1683 or NOCYR_2001 or NOCYR_5382

8. all-trans-polyprenyl diphosphate:1,4-dihydroxy-2-naphthoate polyprenyltransferase, EC 2.5.1.74
   1,4-dihydroxy-2-naphthoate + all-trans-Octaprenyl diphosphate <-> diphosphate(3-) + CO(2) + 2-Demethylmenaquinone  (intracellular)
   Genes: NOCYR_4946

9. S-adenosyl-L-methione:demethylmenaquinone methyltransferase, EC 2.1.1.163
   H(+) + S-adenosyl-L-homocysteine + Menaquinone <-> S-adenosyl-L-methionine + 2-Demethylmenaquinone  (intracellular)
   Genes: NOCYR_4929

10. R06859, EC 2.1.1.163
   H(+) + Phylloquinone + S-adenosyl-L-homocysteine <-> S-adenosyl-L-methionine + demethylphylloquinone  (intracellular)
   Genes: NOCYR_4929

11. R06858, EC 2.5.1.-
   1,4-dihydroxy-2-naphthoate + Phytyl diphosphate <-> diphosphate(3-) + CO(2) + demethylphylloquinone  (intracellular)
   Genes: NOCYR_4946

12. R08774, EC 2.1.1.201
   S-adenosyl-L-homocysteine + 2-Polyprenyl-3-methyl-6-methoxy-1,4-benzoquinone <-> S-adenosyl-L-methionine + 2-Polyprenyl-6-methoxy-1,4-benzoquinone  (intracellular)
   Genes: NOCYR_4929

13. methyltransferase, EC 2.1.1.163, 2.1.1.201
   H(+) + S-adenosyl-L-homocysteine + 2-Octaprenyl-3-methyl-6-methoxy-1,4-benzoquinone <-> S-adenosyl-L-methionine + 6-methoxy-2-octaprenyl-1,4-benzoquinone  (intracellular)
   Genes: NOCYR_4929

14. NADH:menaquinone oxidoreductase, EC 1.6.5.2
   H(+) + NADH(2-) + Menaquinone <-> NAD(+) + Menaquinol  (intracellular)
   Genes: NOCYR_1166

15. NADH:phylloquinone oxidoreductase, EC 1.6.5.2
   H(+) + NADH(2-) + Phylloquinone <-> phyllohydroquinone + NAD(+)  (intracellular)
   Genes: NOCYR_1166

Genes: NOCYR_4937, NOCYR_4939, NOCYR_5428, NOCYR_4933, NOCYR_5330, NOCYR_0625, NOCYR_2581, NOCYR_4865, NOCYR_4929, NOCYR_4946, NOCYR_1166, NOCYR_0184, NOCYR_1683, NOCYR_2001, NOCYR_5382